gapfilled_cpd00028_c0 (C-CoMP-STC/GEM-mit1002): Fructose and mannose metabolism
Organism: an organism or community that the file does not name
14 reactions and 5 genes.
The model file names no subsystems; reactions are grouped by the subsystem or pathway that their identifiers have in BiGG, VMH, KEGG or MetaCyc, so a group may be only a fragment of its pathway.

1. L-Rhamnose ketol-isomerase (rxn01761_c0), EC 5.3.1.14
   L-Rhamnose ⇌ L-Rhamnulose  (cytosol)
   Genes: 3190

2. L-Rhamnose ketol-isomerase (rxn15337_c0), EC 5.3.1.14
   beta-L-Rhamnose ⇌ L-Rhamnulose  (cytosol)
   Genes: 3190

3. L-Rhamnose ketol-isomerase (rxn15338_c0), EC 5.3.1.14
   alpha-L-Rhamnose ⇌ L-Rhamnulose  (cytosol)
   Genes: 3190

4. L-Rhamnulose-1-phosphate lactaldehyde-lyase (rxn01621_c0), EC 4.1.2.19
   L-Rhamnulose 1-phosphate ⇌ Glycerone-phosphate + L-Lactaldehyde  (cytosol)
   Genes: 3191 and 3191

5. D-Mannose 6-phosphate 1,6-phosphomutase (rxn01329_c0), EC 5.4.2.8
   D-mannose-6-phosphate ⇌ D-Mannose1-phosphate  (cytosol)
   Genes: 1861

6. GTP:alpha-D-mannose-1-phosphate guanylyltransferase (rxn00641_c0), EC 2.7.7.13
   GTP + D-Mannose1-phosphate → PPi + GDP-mannose  (cytosol)
   Genes: 1542 or 3464

7. GDP:D-mannose-1-phosphate guanylyltransferase (rxn00640_c0), EC 2.7.7.22
   GDP + D-Mannose1-phosphate → Phosphate + GDP-mannose  (cytosol)
   Genes: 1542 or 3464

8. ATP:L-fuculose 1-phosphotransferase (rxn02319_c0), EC 2.7.1.51
   ATP + L-Fuculose ⇌ ADP + H+ + L-Fuculose1-phosphate  (cytosol)

9. ATP:D-fructose 6-phosphotransferase (rxn15081_c0), EC 2.7.1.1, 2.7.1.4
   ATP + D-Fructose ⇌ ADP + H+ + 6-O-phosphonato-beta-D-fructofuranose  (cytosol)

10. D-mannose-6-phosphate aldose-ketose-isomerase (rxn15270_c0), EC 5.3.1.8
   D-mannose-6-phosphate ⇌ 6-O-phosphonato-beta-D-fructofuranose  (cytosol)

11. D-Mannitol-1-phosphate phosphohydrolase (rxn01560_c0), EC 3.1.3.22
   H2O + 1-O-phosphonato-D-mannitol ⇌ Phosphate + D-Mannitol  (cytosol)

12. L-Rhamnofuranose:NAD+ 1-oxidoreductase (rxn02770_c0), EC 1.1.1.173
   NAD + L-Rhamnofuranose ⇌ NADH + H+ + L-Rhamno-1,4-lactone  (cytosol)

13. L-rhamno-1,4-lactone lactonohydrolase (rxn02675_c0), EC 3.1.1.65
   H2O + L-Rhamno-1,4-lactone ⇌ H+ + L-Rhamnonate  (cytosol)

14. L-Rhamnonate hydro-lyase (rxn02676_c0), EC 4.2.1.90
   L-Rhamnonate → H2O + 2-Dehydro-3-deoxy-L-rhamnonate  (cytosol)

Genes: 1542, 3464, 3190, 3191, 1861